One subsystem of KBase model GCF_001027025.1, a genome-scale metabolic model of Kosmotoga pacifica: 12 reactions and 14 genes.
The model file names no subsystems; reactions are grouped by the subsystem or pathway that their identifiers have in BiGG, VMH, KEGG or MetaCyc, so a group may be only a fragment of its pathway.

- 2 H2O + NAD + 1-Pyrroline-5-carboxylate <=> NADH + L-Glutamate + H+ in the cytosol. (S)-1-pyrroline-5-carboxylate:NAD+ oxidoreductase (EC 1.5.1.12), encoded by IX53_RS06155. KEGG R00707.
- L-Glutamine + D-fructose-6-phosphate <=> L-Glutamate + D-Glucosamine phosphate in the cytosol. L-glutamine:D-fructose-6-phosphate isomerase (deaminating) (EC 2.6.1.16), encoded by IX53_RS04265. KEGG R00768.
- H2O + NAD + L-Glutamate <=> NADH + NH3 + 2-Oxoglutarate + H+ in the cytosol. L-Glutamate:NAD+ oxidoreductase (deaminating) (EC 1.4.1.2, 1.4.1.3, 1.4.1.4), encoded by IX53_RS10035 and IX53_RS03710. KEGG R00243.
- H2O + NADP + L-Glutamate <=> NADPH + NH3 + 2-Oxoglutarate + H+ in the cytosol. L-Glutamate:NADP+ oxidoreductase (deaminating) (EC 1.4.1.3, 1.4.1.4), encoded by IX53_RS10035 and IX53_RS03710. KEGG R00248.
- 2-Oxoglutarate + L-Aspartate <=> L-Glutamate + Oxaloacetate in the cytosol. L-Aspartate:2-oxoglutarate aminotransferase (EC 2.6.1.1), encoded by IX53_RS08615 and IX53_RS03425. KEGG R00355.
- ATP + NH3 + L-Glutamate => ADP + Phosphate + L-Glutamine + H+ in the cytosol. L-Glutamate:ammonia ligase (ADP-forming) (EC 6.3.1.2), encoded by IX53_RS02490 and IX53_RS09940. KEGG R00253.
- H2O + L-Glutamine => NH3 + L-Glutamate in the cytosol. L-Glutamine amidohydrolase (EC 3.5.1.2, 3.5.1.38, 6.3.5.4), encoded by IX53_RS03085. KEGG R00256.
- NADP + 2 L-Glutamate <=> NADPH + 2-Oxoglutarate + L-Glutamine + H+ in the cytosol. L-Glutamate:NADP+ oxidoreductase (transaminating) (EC 1.4.1.13), encoded by IX53_RS02430 and IX53_RS01245. KEGG R00114.
- H2O + L-Asparagine <=> NH3 + L-Aspartate in the cytosol. L-Asparagine amidohydrolase (EC 3.5.1.1, 3.5.1.38), encoded by IX53_RS09635. KEGG R00485.
- L-Aspartate <=> NH3 + Fumarate in the cytosol. L-Aspartate ammonia-lyase (EC 3.5.1.38, 4.3.1.1), encoded by IX53_RS07840. KEGG R00490.
- L-Argininosuccinate <=> L-Arginine + Fumarate in the cytosol. 2-(Nomega-L-arginino)succinate arginine-lyase (fumarate-forming) (EC 4.3.2.1), encoded by IX53_RS06930. KEGG R01086.
- ATP + L-Aspartate + Citrulline => PPi + AMP + 2 H+ + L-Argininosuccinate in the cytosol. L-Citrulline:L-aspartate ligase (AMP-forming) (EC 6.3.4.5), no gene assigned. KEGG R01954.

Genes: IX53_RS06930, IX53_RS04265, IX53_RS06155, IX53_RS10035, IX53_RS03710, IX53_RS02490, IX53_RS09940, IX53_RS03085, IX53_RS08615, IX53_RS03425, IX53_RS02430, IX53_RS01245, IX53_RS09635, IX53_RS07840

Subsystem: Alanine, aspartate and glutamate metabolism